filtered-Reactions.tbl (DriesClose/Validation-PaRMMoSaHN): 5-aminoimidazole ribonucleotide biosynthesis I
Organism: an organism or community that the file does not name
4 reactions and 5 genes.

1. 5-phosphoribosylamine:diphosphate phospho-alpha-D-ribosyltransferase (glutamate-amidating), EC 2.4.2.14
   H2O + L-Glutamine + PRPP => PPi + H+ + L-Glutamate + 5-Phosphoribosylamine  (cytosol)
   Genes: KDHFCO_05105

2. 5-Phospho-D-ribosylamine:glycine ligase (ADP-forming), EC 6.3.4.13, 6.3.1.3
   ATP + Glycine + 5-Phosphoribosylamine => Phosphate + H+ + ADP + GAR  (cytosol)
   Genes: KDHFCO_05235

3. 5'-Phosphoribosylformylglycinamide:L-glutamine amido-ligase (ADP-forming), EC 6.3.5.3
   H2O + ATP + L-Glutamine + N-Formyl-GAR => Phosphate + H+ + ADP + L-Glutamate + 5'-Phosphoribosylformylglycinamidine  (cytosol)
   Genes: KDHFCO_05095 and KDHFCO_05100

4. 2-(Formamido)-N1-(5-phosphoribosyl)acetamidine cyclo-ligase (ADP-forming), EC 6.3.3.1
   ATP + 5'-Phosphoribosylformylglycinamidine => Phosphate + H+ + ADP + AIR  (cytosol)
   Genes: KDHFCO_05165

Genes: KDHFCO_05105, KDHFCO_05235, KDHFCO_05165, KDHFCO_05095, KDHFCO_05100